irreversible_cochliobolus_maize_leaf_community (niazchebuet/mazie_CH): Reactions with no subsystem (part 86 of 174)
Organism: an organism or community that the file does not name
3767 reactions and 3447 genes.

1768. (fwd) (MR00565[x]_FWD)
   Acetald + Oxygen + H2O -> Acet + H+ + Hydrogen Peroxide  (compartment x)
   Genes: GRMZM2G002315 or GRMZM2G044469 or GRMZM2G002315 or GRMZM2G406830 or GRMZM2G002315 or GRMZM5G872934 or GRMZM2G002315 or GRMZM5G899851 or GRMZM2G002315 or GRMZM2G124175 or GRMZM2G002315 or GRMZM2G019799 or GRMZM2G002315 or GRMZM2G141535 or GRMZM2G002315 or GRMZM2G141473 or GRMZM2G044469 or GRMZM2G406830 or GRMZM2G044469 or GRMZM5G872934 or GRMZM2G044469 or GRMZM5G899851 or GRMZM2G044469 or GRMZM2G124175 or GRMZM2G044469 or GRMZM2G019799 or GRMZM2G044469 or GRMZM2G141535 or GRMZM2G044469 or GRMZM2G141473 or GRMZM2G406830 or GRMZM5G872934 or GRMZM2G406830 or GRMZM5G899851 or GRMZM2G406830 or GRMZM2G124175 or GRMZM2G406830 or GRMZM2G019799 or GRMZM2G406830 or GRMZM2G141535 or GRMZM2G406830 or GRMZM2G141473 or GRMZM5G872934 or GRMZM5G899851 or GRMZM5G872934 or GRMZM2G124175 or GRMZM5G872934 or GRMZM2G019799 or GRMZM5G872934 or GRMZM2G141535 or GRMZM5G872934 or GRMZM2G141473 or GRMZM5G899851 or GRMZM2G124175 or GRMZM5G899851 or GRMZM2G019799 or GRMZM5G899851 or GRMZM2G141535 or GRMZM5G899851 or GRMZM2G141473 or GRMZM2G124175 or GRMZM2G019799 or GRMZM2G124175 or GRMZM2G141535 or GRMZM2G124175 or GRMZM2G141473 or GRMZM2G019799 or GRMZM2G141535 or GRMZM2G019799 or GRMZM2G141473 or GRMZM2G141535 or GRMZM2G141473

1769. (rev) (MR00565[x]_REV)
   Acet + H+ + Hydrogen Peroxide -> Acetald + Oxygen + H2O  (compartment x)
   Genes: GRMZM2G002315 or GRMZM2G044469 or GRMZM2G002315 or GRMZM2G406830 or GRMZM2G002315 or GRMZM5G872934 or GRMZM2G002315 or GRMZM5G899851 or GRMZM2G002315 or GRMZM2G124175 or GRMZM2G002315 or GRMZM2G019799 or GRMZM2G002315 or GRMZM2G141535 or GRMZM2G002315 or GRMZM2G141473 or GRMZM2G044469 or GRMZM2G406830 or GRMZM2G044469 or GRMZM5G872934 or GRMZM2G044469 or GRMZM5G899851 or GRMZM2G044469 or GRMZM2G124175 or GRMZM2G044469 or GRMZM2G019799 or GRMZM2G044469 or GRMZM2G141535 or GRMZM2G044469 or GRMZM2G141473 or GRMZM2G406830 or GRMZM5G872934 or GRMZM2G406830 or GRMZM5G899851 or GRMZM2G406830 or GRMZM2G124175 or GRMZM2G406830 or GRMZM2G019799 or GRMZM2G406830 or GRMZM2G141535 or GRMZM2G406830 or GRMZM2G141473 or GRMZM5G872934 or GRMZM5G899851 or GRMZM5G872934 or GRMZM2G124175 or GRMZM5G872934 or GRMZM2G019799 or GRMZM5G872934 or GRMZM2G141535 or GRMZM5G872934 or GRMZM2G141473 or GRMZM5G899851 or GRMZM2G124175 or GRMZM5G899851 or GRMZM2G019799 or GRMZM5G899851 or GRMZM2G141535 or GRMZM5G899851 or GRMZM2G141473 or GRMZM2G124175 or GRMZM2G019799 or GRMZM2G124175 or GRMZM2G141535 or GRMZM2G124175 or GRMZM2G141473 or GRMZM2G019799 or GRMZM2G141535 or GRMZM2G019799 or GRMZM2G141473 or GRMZM2G141535 or GRMZM2G141473

1770. MR00856[d]
   Ethanol + Hydrogen Peroxide -> 2 H2O + Acetald  (d)
   Genes: GRMZM2G165844 or GRMZM2G004211 or GRMZM2G165844 or GRMZM2G054300 or GRMZM2G165844 or GRMZM2G316256 or GRMZM2G165844 or GRMZM2G093346 or GRMZM2G165844 or cat1 or GRMZM2G165844 or GRMZM2G460406 or GRMZM2G165844 or cat3 or GRMZM2G165844 or GRMZM2G150356 or GRMZM2G165844 or apx2 or GRMZM2G165844 or cat2 or GRMZM2G165844 or GRMZM2G137839 or GRMZM2G165844 or GRMZM2G047968 or GRMZM2G004211 or GRMZM2G054300 or GRMZM2G004211 or GRMZM2G316256 or GRMZM2G004211 or GRMZM2G093346 or GRMZM2G004211 or cat1 or GRMZM2G004211 or GRMZM2G460406 or GRMZM2G004211 or cat3 or GRMZM2G004211 or GRMZM2G150356 or GRMZM2G004211 or apx2 or GRMZM2G004211 or cat2 or GRMZM2G004211 or GRMZM2G137839 or GRMZM2G004211 or GRMZM2G047968 or GRMZM2G054300 or GRMZM2G316256 or GRMZM2G054300 or GRMZM2G093346 or GRMZM2G054300 or cat1 or GRMZM2G054300 or GRMZM2G460406 or GRMZM2G054300 or cat3 or GRMZM2G054300 or GRMZM2G150356 or GRMZM2G054300 or apx2 or GRMZM2G054300 or cat2 or GRMZM2G054300 or GRMZM2G137839 or GRMZM2G054300 or GRMZM2G047968 or GRMZM2G316256 or GRMZM2G093346 or GRMZM2G316256 or cat1 or GRMZM2G316256 or GRMZM2G460406 or GRMZM2G316256 or cat3 or GRMZM2G316256 or GRMZM2G150356 or GRMZM2G316256 or apx2 or GRMZM2G316256 or cat2 or GRMZM2G316256 or GRMZM2G137839 or GRMZM2G316256 or GRMZM2G047968 or GRMZM2G093346 or cat1 or GRMZM2G093346 or GRMZM2G460406 or GRMZM2G093346 or cat3 or GRMZM2G093346 or GRMZM2G150356 or GRMZM2G093346 or apx2 or GRMZM2G093346 or cat2 or GRMZM2G093346 or GRMZM2G137839 or GRMZM2G093346 or GRMZM2G047968 or cat1 or GRMZM2G460406 or cat1 or cat3 or cat1 or GRMZM2G150356 or cat1 or apx2 or cat1 or cat2 or cat1 or GRMZM2G137839 or cat1 or GRMZM2G047968 or GRMZM2G460406 or cat3 or GRMZM2G460406 or GRMZM2G150356 or GRMZM2G460406 or apx2 or GRMZM2G460406 or cat2 or GRMZM2G460406 or GRMZM2G137839 or GRMZM2G460406 or GRMZM2G047968 or cat3 or GRMZM2G150356 or cat3 or apx2 or cat3 or cat2 or cat3 or GRMZM2G137839 or cat3 or GRMZM2G047968 or GRMZM2G150356 or apx2 or GRMZM2G150356 or cat2 or GRMZM2G150356 or GRMZM2G137839 or GRMZM2G150356 or GRMZM2G047968 or apx2 or cat2 or apx2 or GRMZM2G137839 or apx2 or GRMZM2G047968 or cat2 or GRMZM2G137839 or cat2 or GRMZM2G047968 or GRMZM2G137839 or GRMZM2G047968

1771. (fwd) (MR00565[d]_FWD)
   Acetald + H2O + Oxygen -> H+ + Hydrogen Peroxide + Acet  (d)
   Genes: GRMZM2G002315 or GRMZM2G044469 or GRMZM2G002315 or GRMZM2G406830 or GRMZM2G002315 or GRMZM5G872934 or GRMZM2G002315 or GRMZM5G899851 or GRMZM2G002315 or GRMZM2G124175 or GRMZM2G002315 or GRMZM2G019799 or GRMZM2G002315 or GRMZM2G141535 or GRMZM2G002315 or GRMZM2G141473 or GRMZM2G044469 or GRMZM2G406830 or GRMZM2G044469 or GRMZM5G872934 or GRMZM2G044469 or GRMZM5G899851 or GRMZM2G044469 or GRMZM2G124175 or GRMZM2G044469 or GRMZM2G019799 or GRMZM2G044469 or GRMZM2G141535 or GRMZM2G044469 or GRMZM2G141473 or GRMZM2G406830 or GRMZM5G872934 or GRMZM2G406830 or GRMZM5G899851 or GRMZM2G406830 or GRMZM2G124175 or GRMZM2G406830 or GRMZM2G019799 or GRMZM2G406830 or GRMZM2G141535 or GRMZM2G406830 or GRMZM2G141473 or GRMZM5G872934 or GRMZM5G899851 or GRMZM5G872934 or GRMZM2G124175 or GRMZM5G872934 or GRMZM2G019799 or GRMZM5G872934 or GRMZM2G141535 or GRMZM5G872934 or GRMZM2G141473 or GRMZM5G899851 or GRMZM2G124175 or GRMZM5G899851 or GRMZM2G019799 or GRMZM5G899851 or GRMZM2G141535 or GRMZM5G899851 or GRMZM2G141473 or GRMZM2G124175 or GRMZM2G019799 or GRMZM2G124175 or GRMZM2G141535 or GRMZM2G124175 or GRMZM2G141473 or GRMZM2G019799 or GRMZM2G141535 or GRMZM2G019799 or GRMZM2G141473 or GRMZM2G141535 or GRMZM2G141473

1772. (rev) (MR00388[d]_REV)
   Rhamnogalacturonans-I + 10 Acet -> 2-O-Acetyl-Rhamnogalacturns + 10 H2O  (d)
   Genes: GRMZM2G156365

1773. (fwd) (MR00388[d]_FWD)
   2-O-Acetyl-Rhamnogalacturns + 10 H2O -> Rhamnogalacturonans-I + 10 Acet  (d)
   Genes: GRMZM2G156365

1774. (rev) (MR00389[d]_REV)
   10 Acet + Rhamnogalacturonans-I -> 3-O-Acetyl-Rhamnogalacturns + 10 H2O  (d)
   Genes: GRMZM2G156365

1775. (fwd) (MR00389[d]_FWD)
   3-O-Acetyl-Rhamnogalacturns + 10 H2O -> 10 Acet + Rhamnogalacturonans-I  (d)
   Genes: GRMZM2G156365

1776. (rev) (MR00565[d]_REV)
   H+ + Hydrogen Peroxide + Acet -> Acetald + H2O + Oxygen  (d)
   Genes: GRMZM2G002315 or GRMZM2G044469 or GRMZM2G002315 or GRMZM2G406830 or GRMZM2G002315 or GRMZM5G872934 or GRMZM2G002315 or GRMZM5G899851 or GRMZM2G002315 or GRMZM2G124175 or GRMZM2G002315 or GRMZM2G019799 or GRMZM2G002315 or GRMZM2G141535 or GRMZM2G002315 or GRMZM2G141473 or GRMZM2G044469 or GRMZM2G406830 or GRMZM2G044469 or GRMZM5G872934 or GRMZM2G044469 or GRMZM5G899851 or GRMZM2G044469 or GRMZM2G124175 or GRMZM2G044469 or GRMZM2G019799 or GRMZM2G044469 or GRMZM2G141535 or GRMZM2G044469 or GRMZM2G141473 or GRMZM2G406830 or GRMZM5G872934 or GRMZM2G406830 or GRMZM5G899851 or GRMZM2G406830 or GRMZM2G124175 or GRMZM2G406830 or GRMZM2G019799 or GRMZM2G406830 or GRMZM2G141535 or GRMZM2G406830 or GRMZM2G141473 or GRMZM5G872934 or GRMZM5G899851 or GRMZM5G872934 or GRMZM2G124175 or GRMZM5G872934 or GRMZM2G019799 or GRMZM5G872934 or GRMZM2G141535 or GRMZM5G872934 or GRMZM2G141473 or GRMZM5G899851 or GRMZM2G124175 or GRMZM5G899851 or GRMZM2G019799 or GRMZM5G899851 or GRMZM2G141535 or GRMZM5G899851 or GRMZM2G141473 or GRMZM2G124175 or GRMZM2G019799 or GRMZM2G124175 or GRMZM2G141535 or GRMZM2G124175 or GRMZM2G141473 or GRMZM2G019799 or GRMZM2G141535 or GRMZM2G019799 or GRMZM2G141473 or GRMZM2G141535 or GRMZM2G141473

1777. (rev) (MR00739[d]_REV)
   Gly + Acetald -> Allo-Thr  (d)
   Genes: GRMZM2G043887 or GRMZM2G004824 or GRMZM2G043887 or GRMZM2G082079 or GRMZM2G043887 or GRMZM2G701288 or GRMZM2G043887 or GRMZM2G013761 or GRMZM2G043887 or GRMZM2G057519 or GRMZM2G043887 or GRMZM2G067974 or GRMZM2G043887 or GRMZM2G147256 or GRMZM2G043887 or GRMZM2G147268 or GRMZM2G043887 or GRMZM2G107469 or GRMZM2G043887 or GRMZM5G871471 or GRMZM2G004824 or GRMZM2G082079 or GRMZM2G004824 or GRMZM2G701288 or GRMZM2G004824 or GRMZM2G013761 or GRMZM2G004824 or GRMZM2G057519 or GRMZM2G004824 or GRMZM2G067974 or GRMZM2G004824 or GRMZM2G147256 or GRMZM2G004824 or GRMZM2G147268 or GRMZM2G004824 or GRMZM2G107469 or GRMZM2G004824 or GRMZM5G871471 or GRMZM2G082079 or GRMZM2G701288 or GRMZM2G082079 or GRMZM2G013761 or GRMZM2G082079 or GRMZM2G057519 or GRMZM2G082079 or GRMZM2G067974 or GRMZM2G082079 or GRMZM2G147256 or GRMZM2G082079 or GRMZM2G147268 or GRMZM2G082079 or GRMZM2G107469 or GRMZM2G082079 or GRMZM5G871471 or GRMZM2G701288 or GRMZM2G013761 or GRMZM2G701288 or GRMZM2G057519 or GRMZM2G701288 or GRMZM2G067974 or GRMZM2G701288 or GRMZM2G147256 or GRMZM2G701288 or GRMZM2G147268 or GRMZM2G701288 or GRMZM2G107469 or GRMZM2G701288 or GRMZM5G871471 or GRMZM2G013761 or GRMZM2G057519 or GRMZM2G013761 or GRMZM2G067974 or GRMZM2G013761 or GRMZM2G147256 or GRMZM2G013761 or GRMZM2G147268 or GRMZM2G013761 or GRMZM2G107469 or GRMZM2G013761 or GRMZM5G871471 or GRMZM2G057519 or GRMZM2G067974 or GRMZM2G057519 or GRMZM2G147256 or GRMZM2G057519 or GRMZM2G147268 or GRMZM2G057519 or GRMZM2G107469 or GRMZM2G057519 or GRMZM5G871471 or GRMZM2G067974 or GRMZM2G147256 or GRMZM2G067974 or GRMZM2G147268 or GRMZM2G067974 or GRMZM2G107469 or GRMZM2G067974 or GRMZM5G871471 or GRMZM2G147256 or GRMZM2G147268 or GRMZM2G147256 or GRMZM2G107469 or GRMZM2G147256 or GRMZM5G871471 or GRMZM2G147268 or GRMZM2G107469 or GRMZM2G147268 or GRMZM5G871471 or GRMZM2G107469 or GRMZM5G871471

1778. (fwd) (MR00739[d]_FWD)
   Allo-Thr -> Gly + Acetald  (d)
   Genes: GRMZM2G043887 or GRMZM2G004824 or GRMZM2G043887 or GRMZM2G082079 or GRMZM2G043887 or GRMZM2G701288 or GRMZM2G043887 or GRMZM2G013761 or GRMZM2G043887 or GRMZM2G057519 or GRMZM2G043887 or GRMZM2G067974 or GRMZM2G043887 or GRMZM2G147256 or GRMZM2G043887 or GRMZM2G147268 or GRMZM2G043887 or GRMZM2G107469 or GRMZM2G043887 or GRMZM5G871471 or GRMZM2G004824 or GRMZM2G082079 or GRMZM2G004824 or GRMZM2G701288 or GRMZM2G004824 or GRMZM2G013761 or GRMZM2G004824 or GRMZM2G057519 or GRMZM2G004824 or GRMZM2G067974 or GRMZM2G004824 or GRMZM2G147256 or GRMZM2G004824 or GRMZM2G147268 or GRMZM2G004824 or GRMZM2G107469 or GRMZM2G004824 or GRMZM5G871471 or GRMZM2G082079 or GRMZM2G701288 or GRMZM2G082079 or GRMZM2G013761 or GRMZM2G082079 or GRMZM2G057519 or GRMZM2G082079 or GRMZM2G067974 or GRMZM2G082079 or GRMZM2G147256 or GRMZM2G082079 or GRMZM2G147268 or GRMZM2G082079 or GRMZM2G107469 or GRMZM2G082079 or GRMZM5G871471 or GRMZM2G701288 or GRMZM2G013761 or GRMZM2G701288 or GRMZM2G057519 or GRMZM2G701288 or GRMZM2G067974 or GRMZM2G701288 or GRMZM2G147256 or GRMZM2G701288 or GRMZM2G147268 or GRMZM2G701288 or GRMZM2G107469 or GRMZM2G701288 or GRMZM5G871471 or GRMZM2G013761 or GRMZM2G057519 or GRMZM2G013761 or GRMZM2G067974 or GRMZM2G013761 or GRMZM2G147256 or GRMZM2G013761 or GRMZM2G147268 or GRMZM2G013761 or GRMZM2G107469 or GRMZM2G013761 or GRMZM5G871471 or GRMZM2G057519 or GRMZM2G067974 or GRMZM2G057519 or GRMZM2G147256 or GRMZM2G057519 or GRMZM2G147268 or GRMZM2G057519 or GRMZM2G107469 or GRMZM2G057519 or GRMZM5G871471 or GRMZM2G067974 or GRMZM2G147256 or GRMZM2G067974 or GRMZM2G147268 or GRMZM2G067974 or GRMZM2G107469 or GRMZM2G067974 or GRMZM5G871471 or GRMZM2G147256 or GRMZM2G147268 or GRMZM2G147256 or GRMZM2G107469 or GRMZM2G147256 or GRMZM5G871471 or GRMZM2G147268 or GRMZM2G107469 or GRMZM2G147268 or GRMZM5G871471 or GRMZM2G107469 or GRMZM5G871471

1779. MR00162[d]
   Protein-Lipoyllysine + Gly -> Aminomethyldihydrolipoyl-Gcvh + CO2  (d)
   Genes: GRMZM2G104310 or GRMZM2G399183 or GRMZM2G104310 or GRMZM2G010321 or GRMZM2G104310 or GRMZM2G020288 or GRMZM2G104310 or GRMZM2G051208 or GRMZM2G399183 or GRMZM2G010321 or GRMZM2G399183 or GRMZM2G020288 or GRMZM2G399183 or GRMZM2G051208 or GRMZM2G010321 or GRMZM2G020288 or GRMZM2G010321 or GRMZM2G051208 or GRMZM2G020288 or GRMZM2G051208

1780. MR00163[d]
   Tetrahydrofolate + Aminomethyldihydrolipoyl-Gcvh -> 5,10-Methylenetetrahydrofolate + Dihydrolipoyl-Gcvh + Ammonia  (d)
   Genes: GRMZM2G107665 or IDP232

1781. MR00597[d]
   NAD + Dihydrolipoyl-Gcvh -> H+ + NADH + Protein-Lipoyllysine  (d)
   Genes: GRMZM2G462140 or IDP52 or GRMZM2G462140 or GRMZM2G080044 or GRMZM2G462140 or GRMZM2G335657 or GRMZM2G462140 or GRMZM2G145595 or GRMZM2G462140 or GRMZM2G152958 or GRMZM2G462140 or GRMZM2G073774 or GRMZM2G462140 or GRMZM2G069260 or GRMZM2G462140 or GRMZM2G108637 or GRMZM2G462140 or GRMZM2G162222 or GRMZM2G462140 or GRMZM2G148605 or GRMZM2G462140 or GRMZM2G106588 or GRMZM2G462140 or GRMZM2G136522 or GRMZM2G462140 or GRMZM2G159570 or GRMZM2G462140 or GRMZM2G320307 or GRMZM2G462140 or gpm745b or GRMZM2G462140 or GRMZM2G134708 or GRMZM2G462140 or GRMZM2G013967 or GRMZM2G462140 or GRMZM2G166145 or GRMZM2G462140 or GRMZM2G084881 or IDP52 or GRMZM2G080044 or IDP52 or GRMZM2G335657 or IDP52 or GRMZM2G145595 or IDP52 or GRMZM2G152958 or IDP52 or GRMZM2G073774 or IDP52 or GRMZM2G069260 or IDP52 or GRMZM2G108637 or IDP52 or GRMZM2G162222 or IDP52 or GRMZM2G148605 or IDP52 or GRMZM2G106588 or IDP52 or GRMZM2G136522 or IDP52 or GRMZM2G159570 or IDP52 or GRMZM2G320307 or IDP52 or gpm745b or IDP52 or GRMZM2G134708 or IDP52 or GRMZM2G013967 or IDP52 or GRMZM2G166145 or IDP52 or GRMZM2G084881 or GRMZM2G080044 or GRMZM2G335657 or GRMZM2G080044 or GRMZM2G145595 or GRMZM2G080044 or GRMZM2G152958 or GRMZM2G080044 or GRMZM2G073774 or GRMZM2G080044 or GRMZM2G069260 or GRMZM2G080044 or GRMZM2G108637 or GRMZM2G080044 or GRMZM2G162222 or GRMZM2G080044 or GRMZM2G148605 or GRMZM2G080044 or GRMZM2G106588 or GRMZM2G080044 or GRMZM2G136522 or GRMZM2G080044 or GRMZM2G159570 or GRMZM2G080044 or GRMZM2G320307 or GRMZM2G080044 or gpm745b or GRMZM2G080044 or GRMZM2G134708 or GRMZM2G080044 or GRMZM2G013967 or GRMZM2G080044 or GRMZM2G166145 or GRMZM2G080044 or GRMZM2G084881 or GRMZM2G335657 or GRMZM2G145595 or GRMZM2G335657 or GRMZM2G152958 or GRMZM2G335657 or GRMZM2G073774 or GRMZM2G335657 or GRMZM2G069260 or GRMZM2G335657 or GRMZM2G108637 or GRMZM2G335657 or GRMZM2G162222 or GRMZM2G335657 or GRMZM2G148605 or GRMZM2G335657 or GRMZM2G106588 or GRMZM2G335657 or GRMZM2G136522 or GRMZM2G335657 or GRMZM2G159570 or GRMZM2G335657 or GRMZM2G320307 or GRMZM2G335657 or gpm745b or GRMZM2G335657 or GRMZM2G134708 or GRMZM2G335657 or GRMZM2G013967 or GRMZM2G335657 or GRMZM2G166145 or GRMZM2G335657 or GRMZM2G084881 or GRMZM2G145595 or GRMZM2G152958 or GRMZM2G145595 or GRMZM2G073774 or GRMZM2G145595 or GRMZM2G069260 or GRMZM2G145595 or GRMZM2G108637 or GRMZM2G145595 or GRMZM2G162222 or GRMZM2G145595 or GRMZM2G148605 or GRMZM2G145595 or GRMZM2G106588 or GRMZM2G145595 or GRMZM2G136522 or GRMZM2G145595 or GRMZM2G159570 or GRMZM2G145595 or GRMZM2G320307 or GRMZM2G145595 or gpm745b or GRMZM2G145595 or GRMZM2G134708 or GRMZM2G145595 or GRMZM2G013967 or GRMZM2G145595 or GRMZM2G166145 or GRMZM2G145595 or GRMZM2G084881 or GRMZM2G152958 or GRMZM2G073774 or GRMZM2G152958 or GRMZM2G069260 or GRMZM2G152958 or GRMZM2G108637 or GRMZM2G152958 or GRMZM2G162222 or GRMZM2G152958 or GRMZM2G148605 or GRMZM2G152958 or GRMZM2G106588 or GRMZM2G152958 or GRMZM2G136522 or GRMZM2G152958 or GRMZM2G159570 or GRMZM2G152958 or GRMZM2G320307 or GRMZM2G152958 or gpm745b or GRMZM2G152958 or GRMZM2G134708 or GRMZM2G152958 or GRMZM2G013967 or GRMZM2G152958 or GRMZM2G166145 or GRMZM2G152958 or GRMZM2G084881 or GRMZM2G073774 or GRMZM2G069260 or GRMZM2G073774 or GRMZM2G108637 or GRMZM2G073774 or GRMZM2G162222 or GRMZM2G073774 or GRMZM2G148605 or GRMZM2G073774 or GRMZM2G106588 or GRMZM2G073774 or GRMZM2G136522 or GRMZM2G073774 or GRMZM2G159570 or GRMZM2G073774 or GRMZM2G320307 or GRMZM2G073774 or gpm745b or GRMZM2G073774 or GRMZM2G134708 or GRMZM2G073774 or GRMZM2G013967 or GRMZM2G073774 or GRMZM2G166145 or GRMZM2G073774 or GRMZM2G084881 or GRMZM2G069260 or GRMZM2G108637 or GRMZM2G069260 or GRMZM2G162222 or GRMZM2G069260 or GRMZM2G148605 or GRMZM2G069260 or GRMZM2G106588 or GRMZM2G069260 or GRMZM2G136522 or GRMZM2G069260 or GRMZM2G159570 or GRMZM2G069260 or GRMZM2G320307 or GRMZM2G069260 or gpm745b or GRMZM2G069260 or GRMZM2G134708 or GRMZM2G069260 or GRMZM2G013967 or GRMZM2G069260 or GRMZM2G166145 or GRMZM2G069260 or GRMZM2G084881 or GRMZM2G108637 or GRMZM2G162222 or GRMZM2G108637 or GRMZM2G148605 or GRMZM2G108637 or GRMZM2G106588 or GRMZM2G108637 or GRMZM2G136522 or GRMZM2G108637 or GRMZM2G159570 or GRMZM2G108637 or GRMZM2G320307 or GRMZM2G108637 or gpm745b or GRMZM2G108637 or GRMZM2G134708 or GRMZM2G108637 or GRMZM2G013967 or GRMZM2G108637 or GRMZM2G166145 or GRMZM2G108637 or GRMZM2G084881 or GRMZM2G162222 or GRMZM2G148605 or GRMZM2G162222 or GRMZM2G106588 or GRMZM2G162222 or GRMZM2G136522 or GRMZM2G162222 or GRMZM2G159570 or GRMZM2G162222 or GRMZM2G320307 or GRMZM2G162222 or gpm745b or GRMZM2G162222 or GRMZM2G134708 or GRMZM2G162222 or GRMZM2G013967 or GRMZM2G162222 or GRMZM2G166145 or GRMZM2G162222 or GRMZM2G084881 or GRMZM2G148605 or GRMZM2G106588 or GRMZM2G148605 or GRMZM2G136522 or GRMZM2G148605 or GRMZM2G159570 or GRMZM2G148605 or GRMZM2G320307 or GRMZM2G148605 or gpm745b or GRMZM2G148605 or GRMZM2G134708 or GRMZM2G148605 or GRMZM2G013967 or GRMZM2G148605 or GRMZM2G166145 or GRMZM2G148605 or GRMZM2G084881 or GRMZM2G106588 or GRMZM2G136522 or GRMZM2G106588 or GRMZM2G159570 or GRMZM2G106588 or GRMZM2G320307 or GRMZM2G106588 or gpm745b or GRMZM2G106588 or GRMZM2G134708 or GRMZM2G106588 or GRMZM2G013967 or GRMZM2G106588 or GRMZM2G166145 or GRMZM2G106588 or GRMZM2G084881 or GRMZM2G136522 or GRMZM2G159570 or GRMZM2G136522 or GRMZM2G320307 or GRMZM2G136522 or gpm745b or GRMZM2G136522 or GRMZM2G134708 or GRMZM2G136522 or GRMZM2G013967 or GRMZM2G136522 or GRMZM2G166145 or GRMZM2G136522 or GRMZM2G084881 or GRMZM2G159570 or GRMZM2G320307 or GRMZM2G159570 or gpm745b or GRMZM2G159570 or GRMZM2G134708 or GRMZM2G159570 or GRMZM2G013967 or GRMZM2G159570 or GRMZM2G166145 or GRMZM2G159570 or GRMZM2G084881 or GRMZM2G320307 or gpm745b or GRMZM2G320307 or GRMZM2G134708 or GRMZM2G320307 or GRMZM2G013967 or GRMZM2G320307 or GRMZM2G166145 or GRMZM2G320307 or GRMZM2G084881 or gpm745b or GRMZM2G134708 or gpm745b or GRMZM2G013967 or gpm745b or GRMZM2G166145 or gpm745b or GRMZM2G084881 or GRMZM2G134708 or GRMZM2G013967 or GRMZM2G134708 or GRMZM2G166145 or GRMZM2G134708 or GRMZM2G084881 or GRMZM2G013967 or GRMZM2G166145 or GRMZM2G013967 or GRMZM2G084881 or GRMZM2G166145 or GRMZM2G084881

1782. (rev) (MR00476[d]_REV)
   S-Substituted-L-Cysteines + Gly -> [Cys-Gly]-S-conjugate + H2O  (d)
   Genes: GRMZM2G006943 or GRMZM2G027875 or GRMZM2G006943 or GRMZM2G389233 or GRMZM2G006943 or GRMZM2G090542 or GRMZM2G006943 or GRMZM2G155580 or GRMZM2G027875 or GRMZM2G389233 or GRMZM2G027875 or GRMZM2G090542 or GRMZM2G027875 or GRMZM2G155580 or GRMZM2G389233 or GRMZM2G090542 or GRMZM2G389233 or GRMZM2G155580 or GRMZM2G090542 or GRMZM2G155580

1783. (fwd) (MR00476[d]_FWD)
   [Cys-Gly]-S-conjugate + H2O -> S-Substituted-L-Cysteines + Gly  (d)
   Genes: GRMZM2G006943 or GRMZM2G027875 or GRMZM2G006943 or GRMZM2G389233 or GRMZM2G006943 or GRMZM2G090542 or GRMZM2G006943 or GRMZM2G155580 or GRMZM2G027875 or GRMZM2G389233 or GRMZM2G027875 or GRMZM2G090542 or GRMZM2G027875 or GRMZM2G155580 or GRMZM2G389233 or GRMZM2G090542 or GRMZM2G389233 or GRMZM2G155580 or GRMZM2G090542 or GRMZM2G155580

1784. L-Kynurenine glyoxylote aminotransferase (cyclizing) (rev) (R01957[d]_REV)
   4-(2-Aminophenyl)-2,4-Dioxobutanoate + Gly -> L-Kynurenine + Glyox  (d)

1785. L-Kynurenine glyoxylote aminotransferase (cyclizing) (fwd) (R01957[d]_FWD)
   L-Kynurenine + Glyox -> 4-(2-Aminophenyl)-2,4-Dioxobutanoate + Gly  (d)

1786. acetyl-phosphate ammonia thioredoxin disulfide oxidoreductase(glycine-forming) (rev) (R07226[d]_REV)
   Orthophosphate + Gly + Red-Thioredoxin -> H2O + Ammonia + Ox-Thioredoxin + Acetyl Phosphate  (d)

1787. acetyl-phosphate ammonia thioredoxin disulfide oxidoreductase(glycine-forming) (fwd) (R07226[d]_FWD)
   H2O + Ammonia + Ox-Thioredoxin + Acetyl Phosphate -> Orthophosphate + Gly + Red-Thioredoxin  (d)

1788. (rev) (MR00599[d]_REV)
   Red-Thioredoxin + Protein-L-Methionine-S-Oxides -> Ox-Thioredoxin + Protein-L-Methionine + H2O  (d)
   Genes: GRMZM2G089308 or GRMZM2G025322 or GRMZM2G089308 or GRMZM2G073823 or GRMZM2G089308 or gpm542a or GRMZM2G089308 or GRMZM2G047093 or GRMZM2G089308 or GRMZM2G022413 or GRMZM2G089308 or GRMZM2G577677 or GRMZM2G089308 or GRMZM2G052666 or GRMZM2G089308 or GRMZM2G179325 or GRMZM2G089308 or GRMZM2G368909 or GRMZM2G025322 or GRMZM2G073823 or GRMZM2G025322 or gpm542a or GRMZM2G025322 or GRMZM2G047093 or GRMZM2G025322 or GRMZM2G022413 or GRMZM2G025322 or GRMZM2G577677 or GRMZM2G025322 or GRMZM2G052666 or GRMZM2G025322 or GRMZM2G179325 or GRMZM2G025322 or GRMZM2G368909 or GRMZM2G073823 or gpm542a or GRMZM2G073823 or GRMZM2G047093 or GRMZM2G073823 or GRMZM2G022413 or GRMZM2G073823 or GRMZM2G577677 or GRMZM2G073823 or GRMZM2G052666 or GRMZM2G073823 or GRMZM2G179325 or GRMZM2G073823 or GRMZM2G368909 or gpm542a or GRMZM2G047093 or gpm542a or GRMZM2G022413 or gpm542a or GRMZM2G577677 or gpm542a or GRMZM2G052666 or gpm542a or GRMZM2G179325 or gpm542a or GRMZM2G368909 or GRMZM2G047093 or GRMZM2G022413 or GRMZM2G047093 or GRMZM2G577677 or GRMZM2G047093 or GRMZM2G052666 or GRMZM2G047093 or GRMZM2G179325 or GRMZM2G047093 or GRMZM2G368909 or GRMZM2G022413 or GRMZM2G577677 or GRMZM2G022413 or GRMZM2G052666 or GRMZM2G022413 or GRMZM2G179325 or GRMZM2G022413 or GRMZM2G368909 or GRMZM2G577677 or GRMZM2G052666 or GRMZM2G577677 or GRMZM2G179325 or GRMZM2G577677 or GRMZM2G368909 or GRMZM2G052666 or GRMZM2G179325 or GRMZM2G052666 or GRMZM2G368909 or GRMZM2G179325 or GRMZM2G368909

1789. (fwd) (MR00599[d]_FWD)
   Ox-Thioredoxin + Protein-L-Methionine + H2O -> Red-Thioredoxin + Protein-L-Methionine-S-Oxides  (d)
   Genes: GRMZM2G089308 or GRMZM2G025322 or GRMZM2G089308 or GRMZM2G073823 or GRMZM2G089308 or gpm542a or GRMZM2G089308 or GRMZM2G047093 or GRMZM2G089308 or GRMZM2G022413 or GRMZM2G089308 or GRMZM2G577677 or GRMZM2G089308 or GRMZM2G052666 or GRMZM2G089308 or GRMZM2G179325 or GRMZM2G089308 or GRMZM2G368909 or GRMZM2G025322 or GRMZM2G073823 or GRMZM2G025322 or gpm542a or GRMZM2G025322 or GRMZM2G047093 or GRMZM2G025322 or GRMZM2G022413 or GRMZM2G025322 or GRMZM2G577677 or GRMZM2G025322 or GRMZM2G052666 or GRMZM2G025322 or GRMZM2G179325 or GRMZM2G025322 or GRMZM2G368909 or GRMZM2G073823 or gpm542a or GRMZM2G073823 or GRMZM2G047093 or GRMZM2G073823 or GRMZM2G022413 or GRMZM2G073823 or GRMZM2G577677 or GRMZM2G073823 or GRMZM2G052666 or GRMZM2G073823 or GRMZM2G179325 or GRMZM2G073823 or GRMZM2G368909 or gpm542a or GRMZM2G047093 or gpm542a or GRMZM2G022413 or gpm542a or GRMZM2G577677 or gpm542a or GRMZM2G052666 or gpm542a or GRMZM2G179325 or gpm542a or GRMZM2G368909 or GRMZM2G047093 or GRMZM2G022413 or GRMZM2G047093 or GRMZM2G577677 or GRMZM2G047093 or GRMZM2G052666 or GRMZM2G047093 or GRMZM2G179325 or GRMZM2G047093 or GRMZM2G368909 or GRMZM2G022413 or GRMZM2G577677 or GRMZM2G022413 or GRMZM2G052666 or GRMZM2G022413 or GRMZM2G179325 or GRMZM2G022413 or GRMZM2G368909 or GRMZM2G577677 or GRMZM2G052666 or GRMZM2G577677 or GRMZM2G179325 or GRMZM2G577677 or GRMZM2G368909 or GRMZM2G052666 or GRMZM2G179325 or GRMZM2G052666 or GRMZM2G368909 or GRMZM2G179325 or GRMZM2G368909

1790. MR00856[q]
   Ethanol + Hydrogen Peroxide -> 2 H2O + Acetald  (q)
   Genes: GRMZM2G165844 or GRMZM2G004211 or GRMZM2G165844 or GRMZM2G054300 or GRMZM2G165844 or GRMZM2G316256 or GRMZM2G165844 or GRMZM2G093346 or GRMZM2G165844 or cat1 or GRMZM2G165844 or GRMZM2G460406 or GRMZM2G165844 or cat3 or GRMZM2G165844 or GRMZM2G150356 or GRMZM2G165844 or apx2 or GRMZM2G165844 or cat2 or GRMZM2G165844 or GRMZM2G137839 or GRMZM2G165844 or GRMZM2G047968 or GRMZM2G004211 or GRMZM2G054300 or GRMZM2G004211 or GRMZM2G316256 or GRMZM2G004211 or GRMZM2G093346 or GRMZM2G004211 or cat1 or GRMZM2G004211 or GRMZM2G460406 or GRMZM2G004211 or cat3 or GRMZM2G004211 or GRMZM2G150356 or GRMZM2G004211 or apx2 or GRMZM2G004211 or cat2 or GRMZM2G004211 or GRMZM2G137839 or GRMZM2G004211 or GRMZM2G047968 or GRMZM2G054300 or GRMZM2G316256 or GRMZM2G054300 or GRMZM2G093346 or GRMZM2G054300 or cat1 or GRMZM2G054300 or GRMZM2G460406 or GRMZM2G054300 or cat3 or GRMZM2G054300 or GRMZM2G150356 or GRMZM2G054300 or apx2 or GRMZM2G054300 or cat2 or GRMZM2G054300 or GRMZM2G137839 or GRMZM2G054300 or GRMZM2G047968 or GRMZM2G316256 or GRMZM2G093346 or GRMZM2G316256 or cat1 or GRMZM2G316256 or GRMZM2G460406 or GRMZM2G316256 or cat3 or GRMZM2G316256 or GRMZM2G150356 or GRMZM2G316256 or apx2 or GRMZM2G316256 or cat2 or GRMZM2G316256 or GRMZM2G137839 or GRMZM2G316256 or GRMZM2G047968 or GRMZM2G093346 or cat1 or GRMZM2G093346 or GRMZM2G460406 or GRMZM2G093346 or cat3 or GRMZM2G093346 or GRMZM2G150356 or GRMZM2G093346 or apx2 or GRMZM2G093346 or cat2 or GRMZM2G093346 or GRMZM2G137839 or GRMZM2G093346 or GRMZM2G047968 or cat1 or GRMZM2G460406 or cat1 or cat3 or cat1 or GRMZM2G150356 or cat1 or apx2 or cat1 or cat2 or cat1 or GRMZM2G137839 or cat1 or GRMZM2G047968 or GRMZM2G460406 or cat3 or GRMZM2G460406 or GRMZM2G150356 or GRMZM2G460406 or apx2 or GRMZM2G460406 or cat2 or GRMZM2G460406 or GRMZM2G137839 or GRMZM2G460406 or GRMZM2G047968 or cat3 or GRMZM2G150356 or cat3 or apx2 or cat3 or cat2 or cat3 or GRMZM2G137839 or cat3 or GRMZM2G047968 or GRMZM2G150356 or apx2 or GRMZM2G150356 or cat2 or GRMZM2G150356 or GRMZM2G137839 or GRMZM2G150356 or GRMZM2G047968 or apx2 or cat2 or apx2 or GRMZM2G137839 or apx2 or GRMZM2G047968 or cat2 or GRMZM2G137839 or cat2 or GRMZM2G047968 or GRMZM2G137839 or GRMZM2G047968

1791. (fwd) (MR00565[q]_FWD)
   Acetald + H2O + Oxygen -> Acet + H+ + Hydrogen Peroxide  (q)
   Genes: GRMZM2G002315 or GRMZM2G044469 or GRMZM2G002315 or GRMZM2G406830 or GRMZM2G002315 or GRMZM5G872934 or GRMZM2G002315 or GRMZM5G899851 or GRMZM2G002315 or GRMZM2G124175 or GRMZM2G002315 or GRMZM2G019799 or GRMZM2G002315 or GRMZM2G141535 or GRMZM2G002315 or GRMZM2G141473 or GRMZM2G044469 or GRMZM2G406830 or GRMZM2G044469 or GRMZM5G872934 or GRMZM2G044469 or GRMZM5G899851 or GRMZM2G044469 or GRMZM2G124175 or GRMZM2G044469 or GRMZM2G019799 or GRMZM2G044469 or GRMZM2G141535 or GRMZM2G044469 or GRMZM2G141473 or GRMZM2G406830 or GRMZM5G872934 or GRMZM2G406830 or GRMZM5G899851 or GRMZM2G406830 or GRMZM2G124175 or GRMZM2G406830 or GRMZM2G019799 or GRMZM2G406830 or GRMZM2G141535 or GRMZM2G406830 or GRMZM2G141473 or GRMZM5G872934 or GRMZM5G899851 or GRMZM5G872934 or GRMZM2G124175 or GRMZM5G872934 or GRMZM2G019799 or GRMZM5G872934 or GRMZM2G141535 or GRMZM5G872934 or GRMZM2G141473 or GRMZM5G899851 or GRMZM2G124175 or GRMZM5G899851 or GRMZM2G019799 or GRMZM5G899851 or GRMZM2G141535 or GRMZM5G899851 or GRMZM2G141473 or GRMZM2G124175 or GRMZM2G019799 or GRMZM2G124175 or GRMZM2G141535 or GRMZM2G124175 or GRMZM2G141473 or GRMZM2G019799 or GRMZM2G141535 or GRMZM2G019799 or GRMZM2G141473 or GRMZM2G141535 or GRMZM2G141473

1792. (rev) (MR00565[q]_REV)
   Acet + H+ + Hydrogen Peroxide -> Acetald + H2O + Oxygen  (q)
   Genes: GRMZM2G002315 or GRMZM2G044469 or GRMZM2G002315 or GRMZM2G406830 or GRMZM2G002315 or GRMZM5G872934 or GRMZM2G002315 or GRMZM5G899851 or GRMZM2G002315 or GRMZM2G124175 or GRMZM2G002315 or GRMZM2G019799 or GRMZM2G002315 or GRMZM2G141535 or GRMZM2G002315 or GRMZM2G141473 or GRMZM2G044469 or GRMZM2G406830 or GRMZM2G044469 or GRMZM5G872934 or GRMZM2G044469 or GRMZM5G899851 or GRMZM2G044469 or GRMZM2G124175 or GRMZM2G044469 or GRMZM2G019799 or GRMZM2G044469 or GRMZM2G141535 or GRMZM2G044469 or GRMZM2G141473 or GRMZM2G406830 or GRMZM5G872934 or GRMZM2G406830 or GRMZM5G899851 or GRMZM2G406830 or GRMZM2G124175 or GRMZM2G406830 or GRMZM2G019799 or GRMZM2G406830 or GRMZM2G141535 or GRMZM2G406830 or GRMZM2G141473 or GRMZM5G872934 or GRMZM5G899851 or GRMZM5G872934 or GRMZM2G124175 or GRMZM5G872934 or GRMZM2G019799 or GRMZM5G872934 or GRMZM2G141535 or GRMZM5G872934 or GRMZM2G141473 or GRMZM5G899851 or GRMZM2G124175 or GRMZM5G899851 or GRMZM2G019799 or GRMZM5G899851 or GRMZM2G141535 or GRMZM5G899851 or GRMZM2G141473 or GRMZM2G124175 or GRMZM2G019799 or GRMZM2G124175 or GRMZM2G141535 or GRMZM2G124175 or GRMZM2G141473 or GRMZM2G019799 or GRMZM2G141535 or GRMZM2G019799 or GRMZM2G141473 or GRMZM2G141535 or GRMZM2G141473

1793. MR00871[d]
   H+ + NADPH + Very-Long-Chain-Fatty-Acyl-CoA -> Very-Long-Chain-Alcohols + CoA + NADP  (d)

1794. MR00872[d]
   Fatty-Acyl-CoA + Very-Long-Chain-Alcohols -> Wax-Esters + CoA  (d)
   Genes: GRMZM2G077375

1795. MR00902[p]
   Triacylglycerol + H2O -> Carboxylate + Diacylglycerides  (compartment p)

1796. MR00399[p]
   Diacylglycerides + H2O -> 2-Acylglycerol + Fatty Acid  (compartment p)

1797. MR00902[q]
   Triacylglycerol + H2O -> Carboxylate + Diacylglycerides  (q)

1798. Acyl phosphate phosphohydrolase (rev) (R00539[q]_REV)
   Orthophosphate + Carboxylate -> H2O + Acyl Phosphate  (q)
   Genes: GRMZM2G361699 or GRMZM2G361625

1799. (fwd) (MR00674[q]_FWD)
   Acyl Phosphate + Glycerol-3P -> Orthophosphate + 1-Acyl-Sn-Glycerol 3-Phosphate  (q)

1800. (rev) (MR00674[q]_REV)
   Orthophosphate + 1-Acyl-Sn-Glycerol 3-Phosphate -> Acyl Phosphate + Glycerol-3P  (q)

1801. MR00393[q]
   Glycerol-3P + Fatty-Acyl-CoA -> 1-Acyl-Sn-Glycerol 3-Phosphate + CoA  (q)
   Genes: GRMZM2G075295 or GRMZM2G166176 or GRMZM2G075295 or GRMZM2G177150 or GRMZM2G075295 or GRMZM2G059637 or GRMZM2G075295 or GRMZM2G159890 or GRMZM2G075295 or GRMZM2G020320 or GRMZM2G075295 or umc2266 or GRMZM2G075295 or GRMZM2G065203 or GRMZM2G166176 or GRMZM2G177150 or GRMZM2G166176 or GRMZM2G059637 or GRMZM2G166176 or GRMZM2G159890 or GRMZM2G166176 or GRMZM2G020320 or GRMZM2G166176 or umc2266 or GRMZM2G166176 or GRMZM2G065203 or GRMZM2G177150 or GRMZM2G059637 or GRMZM2G177150 or GRMZM2G159890 or GRMZM2G177150 or GRMZM2G020320 or GRMZM2G177150 or umc2266 or GRMZM2G177150 or GRMZM2G065203 or GRMZM2G059637 or GRMZM2G159890 or GRMZM2G059637 or GRMZM2G020320 or GRMZM2G059637 or umc2266 or GRMZM2G059637 or GRMZM2G065203 or GRMZM2G159890 or GRMZM2G020320 or GRMZM2G159890 or umc2266 or GRMZM2G159890 or GRMZM2G065203 or GRMZM2G020320 or umc2266 or GRMZM2G020320 or GRMZM2G065203 or umc2266 or GRMZM2G065203

1802. (18 1-18 1)-CDP-DAG to (18 1-18 1)-PGP (MR01211[q])
   Glycerol-3P + (18:1-18:1)-CDP-DAG -> CMP + (18:1-18:1)-PGP  (q)

1803. (18 1-18 1)-PGP to (18 1-18 1)-PG (MR01220[q])
   H2O + (18:1-18:1)-PGP -> (18:1-18:1)-PG + Orthophosphate  (q)

1804. (18 1-18 1)-PG to (18 1-18 1)-DAG (MR01237[q])
   H2O + (18:1-18:1)-PG -> Glycerol-3P + (18:1-18:1)-DAG  (q)

1805. (16 0-18 1)-CDP-DAG to (16 0-18 1)-PGP (MR01212[q])
   Glycerol-3P + (16:0-18:1)-CDP-DAG -> (16:0-18:1)-PGP + CMP  (q)

1806. (16 0-18 1)-PGP to (16 0-18 1)-PG (MR01221[q])
   H2O + (16:0-18:1)-PGP -> (16:0-18:1)-PG + Orthophosphate  (q)

1807. (16 0-18 1)-PG to (16 1t-18 1)-PG (MR01229[q])
   (16:0-18:1)-PG -> (18:1-16:1t)-PG + 2 H+  (q)

1808. (16 1t-18 1)-PG to (16 1t-18 2)-PG (MR01234[q])
   (18:1-16:1t)-PG -> 2 H+ + (18:2-16:1t)-PG  (q)

1809. (16 1t-18 2)-PG to (16 1t-18 3)-PG (MR01235[q])
   (18:2-16:1t)-PG -> 2 H+ + (18:3-16:1t)-PG  (q)

1810. (18 3-16 1t)-PG to (18 3-16 1t)-DAG (MR01249[q])
   H2O + (18:3-16:1t)-PG -> (18:316:1t)-DAG + Glycerol-3P  (q)

1811. (18 0-18 0)-CDP-DAG to (18 0-18 0)-PGP (MR01213[q])
   Glycerol-3P + (18:0-18:0)-CDP-DAG -> (18:0-18:0)-PGP + CMP  (q)

1812. (18 0-18 0)-PGP to (18 0-18 0)-PG (MR01222[q])
   H2O + (18:0-18:0)-PGP -> (18:0-18:0)-PG + Orthophosphate  (q)

1813. (18 0-18 0)-PG to (18 0-18 0)-DAG (MR01239[q])
   H2O + (18:0-18:0)-PG -> Glycerol-3P + (18:0-18:0)-DAG  (q)

1814. (16 0-18 0)-CDP-DAG to (16 0-18 0)-PGP (MR01214[q])
   Glycerol-3P + (16:0-18:0)-CDP-DAG -> (16:0-18:0)-PGP + CMP  (q)

1815. (16 0-18 0)-PGP to (16 0-18 0)-PG (MR01223[q])
   H2O + (16:0-18:0)-PGP -> (16:0-18:0)-PG + Orthophosphate  (q)

1816. (16 0-18 0)-PG to (16 0-18 0)-DAG (MR01240[q])
   H2O + (16:0-18:0)-PG -> Glycerol-3P + (16:0-18:0)-DAG  (q)

1817. (18 2-18 2)-CDP-DAG to (18 2-18 2)-PGP (MR01215[q])
   Glycerol-3P + (18:2-18:2)-CDP-DAG -> (18:2-18:2)-PGP + CMP  (q)

1818. (18 2-18 2)-PGP to (18 2-18 2)-PG (MR01224[q])
   H2O + (18:2-18:2)-PGP -> (18:2-18:2)-PG + Orthophosphate  (q)

1819. (18 2-18 2)-PG to (18 2-18 2)-DAG (MR01241[q])
   H2O + (18:2-18:2)-PG -> Glycerol-3P + (18:2-18:2)-DAG  (q)

1820. (16 0-18 2)-CDP-DAG to (16 0-18 2)-PGP (MR01216[q])
   Glycerol-3P + (16:0-18:2)-CDP-DAG -> (16:0-18:2)-PGP + CMP  (q)

1821. (16 0-18 2)-PGP to (16 0-18 2)-PG (MR01225[q])
   H2O + (16:0-18:2)-PGP -> (16:0-18:2)-PG + Orthophosphate  (q)

1822. (16 0-18 2)-PG to (16 1t-18 2)-PG (MR01231[q])
   (16:0-18:2)-PG -> (18:2-16:1t)-PG + 2 H+  (q)

1823. (18 2-16 1t)-PG to (18 2-16 1t)-DAG (MR01248[q])
   H2O + (18:2-16:1t)-PG -> (18:2-16:1t)-DAG + Glycerol-3P  (q)

1824. (18 3-18 3)-CDP-DAG to (18 3-18 3)-PGP (MR01217[q])
   Glycerol-3P + (18:3-18:3)-CDP-DAG -> (18:3-18:3)-PGP + CMP  (q)

1825. (18 3-18 3)-PGP to (18 3-18 3)-PG (MR01226[q])
   H2O + (18:3-18:3)-PGP -> (18:3-18:3)-PG + Orthophosphate  (q)

1826. (18 3-18 3)-PG to (18 3-18 3)-DAG (MR01243[q])
   H2O + (18:3-18:3)-PG -> Glycerol-3P + (18:3-18:3)-DAG  (q)

1827. (16 0-18 3)-CDP-DAG to (16 0-18 3)-PGP (MR01218[q])
   Glycerol-3P + (16:0-18:3)-CDP-DAG -> (16:0-18:3)-PGP + CMP  (q)

1828. (16 0-18 3)-PGP to (16 0-18 3)-PG (MR01227[q])
   H2O + (16:0-18:3)-PGP -> (16:0-18:3)-PG + Orthophosphate  (q)

1829. (16 0-18 3)-PG to (16 1t-18 3)-PG (MR01233[q])
   (16:0-18:3)-PG -> (18:3-16:1t)-PG + 2 H+  (q)

1830. (16 0-18 3)-PG to (16 0-18 3)-DAG (MR01244[q])
   H2O + (16:0-18:3)-PG -> Glycerol-3P + (16:0-18:3)-DAG  (q)

1831. (16 0-16 0)-CDP-DAG to (16 0-16 0)-PGP (MR01219[q])
   Glycerol-3P + (16:0-16:0)-CDP-DAG -> (16:0-16:0)-PGP + CMP  (q)

1832. (16 0-16 0)-PGP to (16 0-16 0)-PG (MR01228[q])
   H2O + (16:0-16:0)-PGP -> (16:0-16:0)-PG + Orthophosphate  (q)

1833. (16 0-16 0)-PG to (16 0-16 1t)-PG (MR01236[q])
   (16:0-16:0)-PG -> (16:0-16:1t)-PG + 2 H+  (q)

1834. (16 0-16 1t)-PG to (16 0-16 1t)-DAG (MR01246[q])
   H2O + (16:0-16:1t)-PG -> (16:0-16:1t)-DAG + Glycerol-3P  (q)

1835. sn-glycerol 3-phosphate ubiquinone oxidoreductase (R08657[q])
   Glycerol-3P + Ubiquinone -> Ubiquinol + Dihydroxy-Acetone-Phosphate  (q)
   Genes: acs7 or GRMZM2G012966 or acs7 or GRMZM2G135029 or GRMZM2G012966 or GRMZM2G135029

1836. 18 1 LPA synthesis (fwd) (MR01084[q]_FWD)
   Glycerol-3P + C18:1-Fa_CoA -> C18:1-Lpa + CoA  (q)

1837. (18 1)-LPA to (18 1-18 1) PA (MR01089[q])
   C18:1-Fa_CoA + C18:1-Lpa -> 18:1/18:1-PA + CoA  (q)

1838. (18 1-18 1) PA to (18 1-18 1)-DAG (MR01099[q])
   H2O + 18:1/18:1-PA -> (18:1-18:1)-DAG + Orthophosphate  (q)

1839. (18 1-18 1)-DAG to (18 1)-2AG and Oleic acid (MR01250[q])
   H2O + (18:1-18:1)-DAG -> (18:1)-2AG + (9Z)-Octadecenoic Acid  (q)